# Biosynthesis of amino acids - Colletotrichum lupini
KEGG pathway clup01230
Organism: Colletotrichum lupini (Eukaryotes > Fungi > Ascomycetes > Sordariomycetes)
Derived from the reference map by orthology, which does not show that the pathway is active here.
Only part of this genome's gene assignments is listed here.
Class: Pathway map

[Histidine biosynthesis, PRPP => histidine (module M00026, complete in this genome)]
Step 1: 5-Phospho-alpha-D-ribose 1-diphosphate => 1-(5-Phospho-D-ribosyl)-ATP. 1-(5-Phospho-D-ribosyl)-ATP + Diphosphate <=> ATP + 5-Phospho-alpha-D-ribose 1-diphosphate (R01071, EC 2.4.2.17). Catalysed by ATP phosphoribosyltransferase: CLUP02_06024.
Step 2: 1-(5-Phospho-D-ribosyl)-ATP => Phosphoribosyl-AMP. 1-(5-Phospho-D-ribosyl)-ATP + H2O <=> Phosphoribosyl-AMP + Diphosphate (R04035, EC 3.6.1.31). Catalysed by phosphoribosyl-ATP pyrophosphohydrolase / phosphoribosyl-AMP cyclohydrolase / histidinol dehydrogenase: CLUP02_13698.
Step 3: Phosphoribosyl-AMP => 5-(5-Phospho-D-ribosylaminoformimino)-1-(5-phosphoribosyl)-imidazole-4-carboxamide. Phosphoribosyl-AMP + H2O <=> 5-(5-Phospho-D-ribosylaminoformimino)-1-(5-phosphoribosyl)-imidazole-4-carboxamide (R04037, EC 3.5.4.19). Catalysed by phosphoribosyl-ATP pyrophosphohydrolase / phosphoribosyl-AMP cyclohydrolase / histidinol dehydrogenase: CLUP02_13698.
Step 4: 5-(5-Phospho-D-ribosylaminoformimino)-1-(5-phosphoribosyl)-imidazole-4-carboxamide <=> N-(5'-Phospho-D-1'-ribulosylformimino)-5-amino-1-(5''-phospho-D-ribosyl)-4-imidazolecarboxamide (R04640, EC 5.3.1.16). Catalysed by phosphoribosylformimino-5-aminoimidazole carboxamide ribotide isomerase: CLUP02_03964.
Step 5: N-(5'-Phospho-D-1'-ribulosylformimino)-5-amino-1-(5''-phospho-D-ribosyl)-4-imidazolecarboxamide => D-erythro-1-(Imidazol-4-yl)glycerol 3-phosphate. N-(5'-Phospho-D-1'-ribulosylformimino)-5-amino-1-(5''-phospho-D-ribosyl)-4-imidazolecarboxamide + L-Glutamine <=> D-erythro-1-(Imidazol-4-yl)glycerol 3-phosphate + 1-(5'-Phosphoribosyl)-5-amino-4-imidazolecarboxamide + L-Glutamate (R04558, EC 4.3.2.10). Catalysed by imidazole glycerol-phosphate synthase: CLUP02_10440.
Step 6: D-erythro-1-(Imidazol-4-yl)glycerol 3-phosphate => 3-(Imidazol-4-yl)-2-oxopropyl phosphate. D-erythro-1-(Imidazol-4-yl)glycerol 3-phosphate <=> 3-(Imidazol-4-yl)-2-oxopropyl phosphate + H2O (R03457, EC 4.2.1.19). Catalysed by imidazoleglycerol-phosphate dehydratase: CLUP02_08109.
Step 7: 3-(Imidazol-4-yl)-2-oxopropyl phosphate => L-Histidinol phosphate. L-Histidinol phosphate + 2-Oxoglutarate <=> 3-(Imidazol-4-yl)-2-oxopropyl phosphate + L-Glutamate (R03243, EC 2.6.1.9). Catalysed by histidinol-phosphate aminotransferase: CLUP02_17512.
Step 8: L-Histidinol phosphate => L-Histidinol. L-Histidinol phosphate + H2O <=> L-Histidinol + Orthophosphate (R03013, EC 3.1.3.15). Catalysed by histidinol-phosphatase (PHP family): CLUP02_15219.
Step 9: L-Histidinol => L-Histidinal. L-Histidinol + NAD+ <=> L-Histidinal + NADH + H+ (R03012, EC 1.1.1.23). Catalysed by histidinol dehydrogenase: CLUP02_02032; phosphoribosyl-ATP pyrophosphohydrolase / phosphoribosyl-AMP cyclohydrolase / histidinol dehydrogenase: CLUP02_13698.
Step 10: L-Histidinal => L-Histidine. L-Histidinal + H2O + NAD+ <=> L-Histidine + NADH + H+ (R01163, EC 1.1.1.23). Catalysed by histidinol dehydrogenase: CLUP02_02032; phosphoribosyl-ATP pyrophosphohydrolase / phosphoribosyl-AMP cyclohydrolase / histidinol dehydrogenase: CLUP02_13698.

[Shikimate pathway, phosphoenolpyruvate + erythrose-4P => chorismate (module M00022, complete in this genome)]
Step 1: Phosphoenolpyruvate + D-Erythrose 4-phosphate => 2-Dehydro-3-deoxy-D-arabino-heptonate 7-phosphate. Phosphoenolpyruvate + D-Erythrose 4-phosphate + H2O <=> 2-Dehydro-3-deoxy-D-arabino-heptonate 7-phosphate + Orthophosphate (R01826, EC 2.5.1.54). Catalysed by 3-deoxy-7-phosphoheptulonate synthase: CLUP02_05697, CLUP02_16873.
Step 2: 2-Dehydro-3-deoxy-D-arabino-heptonate 7-phosphate => 3-Dehydroquinate. 2-Dehydro-3-deoxy-D-arabino-heptonate 7-phosphate <=> 3-Dehydroquinate + Orthophosphate (R03083, EC 4.2.3.4). Catalysed by 3-dehydroquinate synthase: CLUP02_15190; pentafunctional AROM polypeptide: CLUP02_00963.
Step 3: 3-Dehydroquinate => 3-Dehydroshikimate. 3-Dehydroquinate <=> 3-Dehydroshikimate + H2O (R03084, EC 4.2.1.10). Catalysed by 3-dehydroquinate dehydratase I: CLUP02_10588; 3-dehydroquinate dehydratase II: CLUP02_09227; pentafunctional AROM polypeptide: CLUP02_00963.
Step 4: 3-Dehydroshikimate => Shikimate. Shikimate + NADP+ <=> 3-Dehydroshikimate + NADPH + H+ (R02413, EC 1.1.1.25). Catalysed by pentafunctional AROM polypeptide: CLUP02_00963.
Step 5: Shikimate => Shikimate 3-phosphate. ATP + Shikimate <=> ADP + Shikimate 3-phosphate (R02412, EC 2.7.1.71). Catalysed by pentafunctional AROM polypeptide: CLUP02_00963.
Step 6: Shikimate 3-phosphate => 5-O-(1-Carboxyvinyl)-3-phosphoshikimate. Phosphoenolpyruvate + Shikimate 3-phosphate <=> Orthophosphate + 5-O-(1-Carboxyvinyl)-3-phosphoshikimate (R03460, EC 2.5.1.19). Catalysed by pentafunctional AROM polypeptide: CLUP02_00963.
Step 7: 5-O-(1-Carboxyvinyl)-3-phosphoshikimate => Chorismate. 5-O-(1-Carboxyvinyl)-3-phosphoshikimate <=> Chorismate + Orthophosphate (R01714, EC 4.2.3.5). Catalysed by chorismate synthase: CLUP02_02102.

[Tryptophan biosynthesis, chorismate => tryptophan (module M00023, complete in this genome)]
Step 1: Chorismate => Anthranilate. Chorismate + Ammonia <=> Anthranilate + Pyruvate + H2O (R00985, EC 4.1.3.27). Catalysed by anthranilate synthase component I: CLUP02_01328; anthranilate synthase / indole-3-glycerol phosphate synthase / phosphoribosylanthranilate isomerase: CLUP02_03239. Alternatively: Chorismate + L-Glutamine <=> Anthranilate + Pyruvate + L-Glutamate (R00986, EC 4.1.3.27). Catalysed by anthranilate synthase component I: CLUP02_01328; anthranilate synthase / indole-3-glycerol phosphate synthase / phosphoribosylanthranilate isomerase: CLUP02_03239.
Step 2: Anthranilate => N-(5-Phospho-D-ribosyl)anthranilate. N-(5-Phospho-D-ribosyl)anthranilate + Diphosphate <=> Anthranilate + 5-Phospho-alpha-D-ribose 1-diphosphate (R01073, EC 2.4.2.18). Catalysed by anthranilate phosphoribosyltransferase: CLUP02_05145.
Step 3: N-(5-Phospho-D-ribosyl)anthranilate <=> 1-(2-Carboxyphenylamino)-1-deoxy-D-ribulose 5-phosphate (R03509, EC 5.3.1.24). Catalysed by anthranilate synthase / indole-3-glycerol phosphate synthase / phosphoribosylanthranilate isomerase: CLUP02_03239.
Step 4: 1-(2-Carboxyphenylamino)-1-deoxy-D-ribulose 5-phosphate => Indoleglycerol phosphate. 1-(2-Carboxyphenylamino)-1-deoxy-D-ribulose 5-phosphate <=> Indoleglycerol phosphate + CO2 + H2O (R03508, EC 4.1.1.48). Catalysed by anthranilate synthase / indole-3-glycerol phosphate synthase / phosphoribosylanthranilate isomerase: CLUP02_03239.
Step 5: Indoleglycerol phosphate => L-Tryptophan. L-Serine + Indoleglycerol phosphate <=> L-Tryptophan + D-Glyceraldehyde 3-phosphate + H2O (R02722, EC 4.2.1.20). Catalysed by tryptophan synthase: CLUP02_00632.

[Glycolysis, core module involving three-carbon compounds (module M00002, complete in this genome)]
Step 1: Glycerone phosphate <=> D-Glyceraldehyde 3-phosphate. D-Glyceraldehyde 3-phosphate <=> Glycerone phosphate (R01015, EC 5.3.1.1). Catalysed by triosephosphate isomerase (TIM): CLUP02_03186, CLUP02_12910.
Step 2: D-Glyceraldehyde 3-phosphate <=> 3-Phospho-D-glyceroyl phosphate. D-Glyceraldehyde 3-phosphate + Orthophosphate + NAD+ <=> 3-Phospho-D-glyceroyl phosphate + NADH + H+ (R01061, EC 1.2.1.12). Catalysed by glyceraldehyde 3-phosphate dehydrogenase (phosphorylating): CLUP02_01198.
Step 3: 3-Phospho-D-glyceroyl phosphate <=> 3-Phospho-D-glycerate. ATP + 3-Phospho-D-glycerate <=> ADP + 3-Phospho-D-glyceroyl phosphate (R01512, EC 2.7.2.3). Catalysed by phosphoglycerate kinase: CLUP02_05173.
Step 4: 3-Phospho-D-glycerate <=> 2-Phospho-D-glycerate. 2-Phospho-D-glycerate <=> 3-Phospho-D-glycerate (R01518, EC 5.4.2.12). Catalysed by 2,3-bisphosphoglycerate-independent phosphoglycerate mutase: CLUP02_06565.
Step 5: 2-Phospho-D-glycerate <=> Phosphoenolpyruvate. 2-Phospho-D-glycerate <=> Phosphoenolpyruvate + H2O (R00658, EC 4.2.1.11). Catalysed by enolase 1/2/3: CLUP02_06141.
Step 6: Phosphoenolpyruvate => Pyruvate. ATP + Pyruvate <=> ADP + Phosphoenolpyruvate (R00200, EC 2.7.1.40). Catalysed by pyruvate kinase: CLUP02_14446.

[Threonine biosynthesis, aspartate => homoserine => threonine (module M00018, complete in this genome)]
Step 1: L-Aspartate => 4-Phospho-L-aspartate. ATP + L-Aspartate <=> ADP + 4-Phospho-L-aspartate (R00480, EC 2.7.2.4). Catalysed by aspartate kinase: CLUP02_16826.
Step 2: 4-Phospho-L-aspartate => L-Aspartate 4-semialdehyde. L-Aspartate 4-semialdehyde + Orthophosphate + NADP+ <=> 4-Phospho-L-aspartate + NADPH + H+ (R02291, EC 1.2.1.11). Catalysed by aspartate-semialdehyde dehydrogenase: CLUP02_14739.
Step 3: L-Aspartate 4-semialdehyde => L-Homoserine. L-Homoserine + NAD+ <=> L-Aspartate 4-semialdehyde + NADH + H+ (R01773, EC 1.1.1.3). Catalysed by homoserine dehydrogenase: CLUP02_16506. Alternatively: L-Homoserine + NADP+ <=> L-Aspartate 4-semialdehyde + NADPH + H+ (R01775, EC 1.1.1.3). Catalysed by homoserine dehydrogenase: CLUP02_16506.
Step 4: L-Homoserine => O-Phospho-L-homoserine. ATP + L-Homoserine <=> ADP + O-Phospho-L-homoserine (R01771, EC 2.7.1.39). Catalysed by homoserine kinase: CLUP02_11343.
Step 5: O-Phospho-L-homoserine => L-Threonine. O-Phospho-L-homoserine + H2O <=> L-Threonine + Orthophosphate (R01466, EC 4.2.3.1). Catalysed by threonine synthase: CLUP02_01409.

[Pentose phosphate pathway, non-oxidative phase, fructose-6P => ribose-5P (module M00007, complete in this genome)]
Step 1: D-Fructose 6-phosphate + D-Glyceraldehyde 3-phosphate <=> D-Erythrose 4-phosphate + D-Xylulose 5-phosphate (R01067, EC 2.2.1.1). Catalysed by transketolase: CLUP02_11145.
Step 2: D-Erythrose 4-phosphate + D-Fructose 6-phosphate <=> Sedoheptulose 7-phosphate + D-Glyceraldehyde 3-phosphate. Sedoheptulose 7-phosphate + D-Glyceraldehyde 3-phosphate <=> D-Erythrose 4-phosphate + D-Fructose 6-phosphate (R08575, EC 2.2.1.2). Catalysed by transaldolase: CLUP02_09138, CLUP02_14519.
Step 3: Sedoheptulose 7-phosphate + D-Glyceraldehyde 3-phosphate <=> D-Ribose 5-phosphate + D-Xylulose 5-phosphate (R01641, EC 2.2.1.1). Catalysed by transketolase: CLUP02_11145.
Step 4: D-Xylulose 5-phosphate <=> D-Ribulose 5-phosphate. D-Ribulose 5-phosphate <=> D-Xylulose 5-phosphate (R01529, EC 5.1.3.1). Catalysed by ribulose-phosphate 3-epimerase: CLUP02_12457.
Step 5: D-Ribulose 5-phosphate <=> D-Ribose 5-phosphate. D-Ribose 5-phosphate <=> D-Ribulose 5-phosphate (R01056, EC 5.3.1.6). Catalysed by ribose 5-phosphate isomerase A: CLUP02_15319; ribose 5-phosphate isomerase B: CLUP02_12909, CLUP02_17619.

[Citrate cycle, first carbon oxidation, oxaloacetate => 2-oxoglutarate (module M00010, complete in this genome)]
Step 1: Oxaloacetate + Acetyl-CoA => Citrate. Citrate + CoA <=> Acetyl-CoA + H2O + Oxaloacetate (R00351, EC 2.3.3.1). Catalysed by citrate synthase: CLUP02_00684, CLUP02_09417, CLUP02_15099, CLUP02_16843.
Step 2: Citrate => Isocitrate. Citrate <=> cis-Aconitate + H2O (R01325, EC 4.2.1.3). Catalysed by aconitate hydratase: CLUP02_12452, CLUP02_14234. Then: Isocitrate <=> cis-Aconitate + H2O (R01900, EC 4.2.1.3). Catalysed by aconitate hydratase: CLUP02_12452, CLUP02_14234. Alternatively: Citrate <=> Isocitrate (R01324, EC 4.2.1.3). Catalysed by aconitate hydratase: CLUP02_12452, CLUP02_14234.
Step 3: Isocitrate => 2-Oxoglutarate. Isocitrate + NADP+ <=> Oxalosuccinate + NADPH + H+ (R01899, EC 1.1.1.42). Catalysed by isocitrate dehydrogenase: CLUP02_10555. Then: Oxalosuccinate <=> 2-Oxoglutarate + CO2 (R00268, EC 1.1.1.42). Catalysed by isocitrate dehydrogenase: CLUP02_10555. Alternatively: Isocitrate + NADP+ <=> 2-Oxoglutarate + CO2 + NADPH + H+ (R00267, EC 1.1.1.42). Catalysed by isocitrate dehydrogenase: CLUP02_10555. Alternatively: Isocitrate + NAD+ <=> 2-Oxoglutarate + CO2 + NADH + H+ (R00709, EC 1.1.1.41). Catalysed by isocitrate dehydrogenase (NAD+): CLUP02_11683, CLUP02_17306.

[Serine biosynthesis, glycerate-3P => serine (module M00020, complete in this genome)]
Step 1: 3-Phospho-D-glycerate <=> 3-Phosphonooxypyruvate. 3-Phospho-D-glycerate + NAD+ <=> 3-Phosphonooxypyruvate + NADH + H+ (R01513, EC 1.1.1.95). Catalysed by D-3-phosphoglycerate dehydrogenase / 2-oxoglutarate reductase: CLUP02_00330, CLUP02_08393.
Step 2: 3-Phosphonooxypyruvate <=> O-Phospho-L-serine. O-Phospho-L-serine + 2-Oxoglutarate <=> 3-Phosphonooxypyruvate + L-Glutamate (R04173, EC 2.6.1.52). Catalysed by phosphoserine aminotransferase: CLUP02_07970.
Step 3: O-Phospho-L-serine => L-Serine. O-Phospho-L-serine + H2O <=> L-Serine + Orthophosphate (R00582, EC 3.1.3.3). Catalysed by phosphoserine phosphatase: CLUP02_09026.

[Phenylalanine biosynthesis, chorismate => phenylpyruvate => phenylalanine (module M00024, complete in this genome)]
Step 1: Chorismate <=> Prephenate (R01715, EC 5.4.99.5). Catalysed by chorismate mutase: CLUP02_17609.
Step 2: Prephenate => Phenylpyruvate. Prephenate <=> Phenylpyruvate + H2O + CO2 (R01373, EC 4.2.1.51, 4.2.1.91). Catalysed by cyclohexadienyl dehydratase: CLUP02_13230; prephenate dehydratase: CLUP02_03124.
Step 3: Phenylpyruvate => L-Phenylalanine. L-Phenylalanine + 2-Oxoglutarate <=> Phenylpyruvate + L-Glutamate (R00694, EC 2.6.1.1, 2.6.1.5, 2.6.1.57, 2.6.1.9). Catalysed by histidinol-phosphate aminotransferase: CLUP02_17512; aromatic amino acid aminotransferase I / 2-aminoadipate transaminase: CLUP02_05332, CLUP02_15557; aspartate aminotransferase, cytoplasmic: CLUP02_02929, CLUP02_06484, CLUP02_15372; aspartate aminotransferase, mitochondrial: CLUP02_00629.

[Tyrosine biosynthesis, chorismate => HPP => tyrosine (module M00025, complete in this genome)]
Step 1: Chorismate => Prephenate. Reaction R01715 (CLUP02_17609), as in step 1 of module M00024.
Step 2: Prephenate => 3-(4-Hydroxyphenyl)pyruvate. Prephenate + NADP+ <=> 3-(4-Hydroxyphenyl)pyruvate + CO2 + NADPH + H+ (R01730, EC 1.3.1.13). Catalysed by prephenate dehydrogenase (NADP+): CLUP02_02649.
Step 3: 3-(4-Hydroxyphenyl)pyruvate => L-Tyrosine. L-Tyrosine + 2-Oxoglutarate <=> 3-(4-Hydroxyphenyl)pyruvate + L-Glutamate (R00734, EC 2.6.1.1, 2.6.1.5, 2.6.1.57, 2.6.1.9). Catalysed by histidinol-phosphate aminotransferase: CLUP02_17512; aromatic amino acid aminotransferase I / 2-aminoadipate transaminase: CLUP02_05332, CLUP02_15557; aspartate aminotransferase, cytoplasmic: CLUP02_02929, CLUP02_06484, CLUP02_15372; aspartate aminotransferase, mitochondrial: CLUP02_00629.

[Proline biosynthesis, glutamate => proline (module M00015, complete in this genome)]
Step 1: L-Glutamate => L-Glutamyl 5-phosphate. ATP + L-Glutamate <=> ADP + L-Glutamyl 5-phosphate (R00239, EC 2.7.2.11). Catalysed by glutamate 5-kinase: CLUP02_03822.
Step 2: L-Glutamyl 5-phosphate => L-Glutamate 5-semialdehyde. L-Glutamate 5-semialdehyde + Orthophosphate + NADP+ <=> L-Glutamyl 5-phosphate + NADPH + H+ (R03313, EC 1.2.1.41). Catalysed by glutamate-5-semialdehyde dehydrogenase: CLUP02_10628.
Step 3: L-Glutamate 5-semialdehyde => (S)-1-Pyrroline-5-carboxylate. L-Glutamate 5-semialdehyde <=> (S)-1-Pyrroline-5-carboxylate + H2O (R03314). Non-enzymatic.
Step 4: (S)-1-Pyrroline-5-carboxylate => L-Proline. L-Proline + NADP+ <=> (S)-1-Pyrroline-5-carboxylate + NADPH + H+ (R01251, EC 1.5.1.2). Catalysed by pyrroline-5-carboxylate reductase: CLUP02_03615, CLUP02_07445.

[Cysteine biosynthesis, homocysteine + serine => cysteine (module M00338, complete in this genome)]
Step 1: L-Serine + L-Homocysteine => L-Cystathionine. L-Serine + L-Homocysteine <=> L-Cystathionine + H2O (R01290, EC 4.2.1.22). Catalysed by cystathionine beta-synthase: CLUP02_04477.
Step 2: L-Cystathionine => L-Cysteine. L-Cystathionine + H2O <=> L-Cysteine + Ammonia + 2-Oxobutanoate (R01001, EC 4.4.1.1). Catalysed by cystathionine gamma-lyase: CLUP02_12256.

[Methionine biosynthesis, aspartate => homoserine => methionine (module M00017, partly present)]
Step 1: L-Aspartate => 4-Phospho-L-aspartate. Reaction R00480 (CLUP02_16826), as in step 1 of module M00018.
Step 2: 4-Phospho-L-aspartate => L-Aspartate 4-semialdehyde. Reaction R02291 (CLUP02_14739), as in step 2 of module M00018.
Step 3: L-Aspartate 4-semialdehyde => L-Homoserine. Reaction R01773 (CLUP02_16506), as in step 3 of module M00018. Alternatively: Reaction R01775 (CLUP02_16506), as in step 3 of module M00018.
Step 4: L-Homoserine => O-Succinyl-L-homoserine. Succinyl-CoA + L-Homoserine <=> CoA + O-Succinyl-L-homoserine (R01777, EC 2.3.1.46). Catalysed by homoserine O-acetyltransferase/O-succinyltransferase: CLUP02_16825, CLUP02_17629.
Step 5: O-Succinyl-L-homoserine => L-Cystathionine. O-Succinyl-L-homoserine + L-Cysteine <=> L-Cystathionine + Succinate (R03260, EC 2.5.1.48). Catalysed by cystathionine gamma-synthase: CLUP02_05744.
Step 6: From the product of step 3: L-Homoserine => O-Phospho-L-homoserine. Reaction R01771 (CLUP02_11343), as in step 4 of module M00018.
Step 7: O-Phospho-L-homoserine => L-Cystathionine. Reaction R13363.
Step 8: L-Cystathionine => L-Homocysteine. Reaction R01286.
Step 9: L-Homocysteine => L-Methionine. 5-Methyltetrahydropteroyltri-L-glutamate + L-Homocysteine <=> Tetrahydropteroyltri-L-glutamate + L-Methionine (R04405, EC 2.1.1.14). Catalysed by 5-methyltetrahydropteroyltriglutamate--homocysteine methyltransferase: CLUP02_05869.

[Valine/isoleucine biosynthesis, pyruvate => valine / 2-oxobutanoate => isoleucine (module M00019, partly present)]
Step 1: Pyruvate => (S)-2-Acetolactate. (S)-2-Acetolactate + CO2 <=> 2 Pyruvate (R00226, EC 2.2.1.6). Catalysed by acetolactate synthase I/II/III large subunit: CLUP02_12028; acetolactate synthase I/III small subunit: CLUP02_01163.
Step 2: (S)-2-Acetolactate => 3-Hydroxy-3-methyl-2-oxobutanoic acid. Reaction R05071.
Step 3: 3-Hydroxy-3-methyl-2-oxobutanoic acid => (R)-2,3-Dihydroxy-3-methylbutanoate. Reaction R04440.
Step 4: (R)-2,3-Dihydroxy-3-methylbutanoate => 3-Methyl-2-oxobutanoic acid. (R)-2,3-Dihydroxy-3-methylbutanoate <=> 3-Methyl-2-oxobutanoic acid + H2O (R04441, EC 4.2.1.9). Catalysed by dihydroxy-acid dehydratase: CLUP02_02415, CLUP02_09860.
Step 5: 3-Methyl-2-oxobutanoic acid <=> L-Valine. L-Valine + 2-Oxoglutarate <=> 3-Methyl-2-oxobutanoic acid + L-Glutamate (R01214, EC 2.6.1.42). Catalysed by branched-chain amino acid aminotransferase: CLUP02_02301, CLUP02_11335, CLUP02_11604, CLUP02_16410.
Step 6: New starting compound: 2-Oxobutanoate => (S)-2-Aceto-2-hydroxybutanoate. Pyruvate + 2-Oxobutanoate <=> (S)-2-Aceto-2-hydroxybutanoate + CO2 (R08648, EC 2.2.1.6). Catalysed by acetolactate synthase I/II/III large subunit: CLUP02_12028; acetolactate synthase I/III small subunit: CLUP02_01163.
Step 7: (S)-2-Aceto-2-hydroxybutanoate => (R)-3-Hydroxy-3-methyl-2-oxopentanoate. Reaction R05069.
Step 8: (R)-3-Hydroxy-3-methyl-2-oxopentanoate => (R)-2,3-Dihydroxy-3-methylpentanoate. Reaction R05068.
Step 9: (R)-2,3-Dihydroxy-3-methylpentanoate => (S)-3-Methyl-2-oxopentanoic acid. (R)-2,3-Dihydroxy-3-methylpentanoate <=> (S)-3-Methyl-2-oxopentanoic acid + H2O (R05070, EC 4.2.1.9). Catalysed by dihydroxy-acid dehydratase: CLUP02_02415, CLUP02_09860.
Step 10: (S)-3-Methyl-2-oxopentanoic acid <=> L-Isoleucine. L-Isoleucine + 2-Oxoglutarate <=> (S)-3-Methyl-2-oxopentanoic acid + L-Glutamate (R02199, EC 2.6.1.42). Catalysed by branched-chain amino acid aminotransferase: CLUP02_02301, CLUP02_11335, CLUP02_11604, CLUP02_16410.

[Lysine biosynthesis, AAA pathway, 2-oxoglutarate => 2-aminoadipate => lysine (module M00030, partly present)]
Step 1: 2-Oxoglutarate + Acetyl-CoA => (R)-2-Hydroxybutane-1,2,4-tricarboxylate. Acetyl-CoA + H2O + 2-Oxoglutarate <=> (R)-2-Hydroxybutane-1,2,4-tricarboxylate + CoA (R00271, EC 2.3.3.14). Catalysed by homocitrate synthase: CLUP02_13734.
Step 2: (R)-2-Hydroxybutane-1,2,4-tricarboxylate => (Z)-But-1-ene-1,2,4-tricarboxylate. Reaction R03444.
Step 3: (Z)-But-1-ene-1,2,4-tricarboxylate => Homoisocitrate. Homoisocitrate <=> (Z)-But-1-ene-1,2,4-tricarboxylate + H2O (R04371, EC 4.2.1.36). Catalysed by homoaconitate hydratase: CLUP02_07655.
Step 4: Homoisocitrate => 2-Oxoadipate. Homoisocitrate + NAD+ <=> 2-Oxoadipate + CO2 + NADH + H+ (R01934, EC 1.1.1.87). Catalysed by homoisocitrate dehydrogenase: CLUP02_14367.
Step 5: 2-Oxoadipate <=> L-2-Aminoadipate. L-2-Aminoadipate + 2-Oxoglutarate <=> 2-Oxoadipate + L-Glutamate (R01939, EC 2.6.1.39). Catalysed by aromatic amino acid aminotransferase I / 2-aminoadipate transaminase: CLUP02_05332, CLUP02_15557.
Step 6: L-2-Aminoadipate => L-2-Aminoadipate adenylate. L-2-Aminoadipate + ATP <=> L-2-Aminoadipate adenylate + Diphosphate (R03098, EC 1.2.1.95). Catalysed by L-2-aminoadipate reductase: CLUP02_04765.
Step 7: L-2-Aminoadipate adenylate => alpha-Aminoadipoyl-S-acyl enzyme. L-2-Aminoadipate adenylate + Holo-Lys2 <=> alpha-Aminoadipoyl-S-acyl enzyme + AMP (R04863, EC 1.2.1.95). Catalysed by L-2-aminoadipate reductase: CLUP02_04765.
Step 8: alpha-Aminoadipoyl-S-acyl enzyme => L-2-Aminoadipate 6-semialdehyde. alpha-Aminoadipoyl-S-acyl enzyme + NADPH + H+ <=> L-2-Aminoadipate 6-semialdehyde + Holo-Lys2 + NADP+ (R04390, EC 1.2.1.95). Catalysed by L-2-aminoadipate reductase: CLUP02_04765.
Step 9: L-2-Aminoadipate 6-semialdehyde => N6-(L-1,3-Dicarboxypropyl)-L-lysine. N6-(L-1,3-Dicarboxypropyl)-L-lysine + NADP+ + H2O <=> L-Glutamate + L-2-Aminoadipate 6-semialdehyde + NADPH + H+ (R02315, EC 1.5.1.10). Catalysed by saccharopine dehydrogenase (NADP+, L-glutamate forming): CLUP02_08240.
Step 10: N6-(L-1,3-Dicarboxypropyl)-L-lysine => L-Lysine. N6-(L-1,3-Dicarboxypropyl)-L-lysine + NAD+ + H2O <=> L-Lysine + 2-Oxoglutarate + NADH + H+ (R00715, EC 1.5.1.7). Catalysed by saccharopine dehydrogenase (NAD+, L-lysine forming): CLUP02_13705.

[Ornithine biosynthesis, glutamate => ornithine (module M00028, partly present)]
Step 1: L-Glutamate => N-Acetyl-L-glutamate. Reaction R00259.
Step 2: N-Acetyl-L-glutamate => N-Acetyl-L-glutamate 5-phosphate. ATP + N-Acetyl-L-glutamate <=> ADP + N-Acetyl-L-glutamate 5-phosphate (R02649, EC 2.7.2.8). Catalysed by N-acetyl-gamma-glutamyl-phosphate reductase / acetylglutamate kinase: CLUP02_09151.
Step 3: N-Acetyl-L-glutamate 5-phosphate => N-Acetyl-L-glutamate 5-semialdehyde. N-Acetyl-L-glutamate 5-semialdehyde + Orthophosphate + NADP+ <=> N-Acetyl-L-glutamate 5-phosphate + NADPH + H+ (R03443, EC 1.2.1.38). Catalysed by N-acetyl-gamma-glutamyl-phosphate reductase / acetylglutamate kinase: CLUP02_09151.
Step 4: N-Acetyl-L-glutamate 5-semialdehyde => N-Acetylornithine. N-Acetylornithine + 2-Oxoglutarate <=> N-Acetyl-L-glutamate 5-semialdehyde + L-Glutamate (R02283, EC 2.6.1.11). Catalysed by acetylornithine aminotransferase: CLUP02_02008.
Step 5: N-Acetylornithine => L-Ornithine. N-Acetylornithine + H2O <=> Acetate + L-Ornithine (R00669, EC 3.5.1.16). Catalysed by acetylornithine deacetylase: CLUP02_11578.

[Urea cycle (module M00029, partly present)]
Step 1: Ammonia => Carbamoyl phosphate. Reaction R00149.
Step 2: Carbamoyl phosphate + L-Ornithine => L-Citrulline. Carbamoyl phosphate + L-Ornithine <=> Orthophosphate + L-Citrulline (R01398, EC 2.1.3.3). Catalysed by ornithine carbamoyltransferase: CLUP02_01164.
Step 3: L-Citrulline + L-Aspartate => N-(L-Arginino)succinate. ATP + L-Citrulline + L-Aspartate <=> AMP + Diphosphate + N-(L-Arginino)succinate (R01954, EC 6.3.4.5). Catalysed by argininosuccinate synthase: CLUP02_13395.
Step 4: N-(L-Arginino)succinate => L-Arginine + Fumarate. Reaction R01086.
Step 5: L-Arginine => L-Ornithine + Urea. L-Arginine + H2O <=> L-Ornithine + Urea (R00551, EC 3.5.3.1). Catalysed by arginase: CLUP02_13027, CLUP02_15986.

[Formaldehyde assimilation, ribulose monophosphate pathway (module M00345, partly present)]
Step 1: D-Ribulose 5-phosphate + Formaldehyde <=> D-arabino-Hex-3-ulose 6-phosphate. Reaction R05338.
Step 2: D-arabino-Hex-3-ulose 6-phosphate <=> D-Fructose 6-phosphate. Reaction R05339.
Step 3: D-Fructose 6-phosphate <=> D-Fructose 1,6-bisphosphate. ATP + D-Fructose 6-phosphate <=> ADP + D-Fructose 1,6-bisphosphate (R00756, EC 2.7.1.11). Catalysed by 6-phosphofructokinase 1: CLUP02_08689.
Step 4: D-Fructose 1,6-bisphosphate <=> D-Glyceraldehyde 3-phosphate. D-Fructose 1,6-bisphosphate <=> Glycerone phosphate + D-Glyceraldehyde 3-phosphate (R01068, EC 4.1.2.13). Catalysed by fructose-bisphosphate aldolase, class II: CLUP02_07287, CLUP02_14126, CLUP02_14331, CLUP02_16586, CLUP02_17620.

[Further reactions]
  L-Aspartate 4-semialdehyde => (2S,4S)-4-Hydroxy-2,3,4,5-tetrahydrodipicolinate. L-Aspartate 4-semialdehyde + Pyruvate <=> (2S,4S)-4-Hydroxy-2,3,4,5-tetrahydrodipicolinate + H2O (R10147, EC 4.3.3.7). Catalysed by 4-hydroxy-tetrahydrodipicolinate synthase: CLUP02_15829.
  N-Acetyl-L-citrulline => L-Citrulline. N-Acetyl-L-citrulline + H2O <=> Acetate + L-Citrulline (R09107, EC 3.5.1.16). Catalysed by acetylornithine deacetylase: CLUP02_11578.
  L-Threonine => 2-Oxobutanoate. L-Threonine <=> 2-Oxobutanoate + Ammonia (R00996, EC 4.3.1.19). Catalysed by threonine dehydratase: CLUP02_10335, CLUP02_12220, CLUP02_14179; L-serine/L-threonine ammonia-lyase: CLUP02_07693.
  L-Methionine => S-Adenosyl-L-methionine. Orthophosphate + Diphosphate + S-Adenosyl-L-methionine <=> ATP + L-Methionine + H2O (R00177, EC 2.5.1.6). Catalysed by S-adenosylmethionine synthetase: CLUP02_12282.
  D-erythro-3-Methylmalate => 2-Oxobutanoate. 2-Oxobutanoate + CO2 + NADH + H+ <=> D-erythro-3-Methylmalate + NAD+ (R00994, EC 1.1.1.85). Catalysed by 3-isopropylmalate dehydrogenase: CLUP02_02299, CLUP02_06950.
  L-Arogenate => L-Phenylalanine. L-Arogenate <=> L-Phenylalanine + H2O + CO2 (R00691, EC 4.2.1.51, 4.2.1.91). Catalysed by cyclohexadienyl dehydratase: CLUP02_13230; prephenate dehydratase: CLUP02_03124.
  O-Acetyl-L-serine + Hydrogen sulfide => L-Cysteine. O-Acetyl-L-serine + Hydrogen sulfide <=> L-Cysteine + Acetate (R00897, EC 2.5.1.47). Catalysed by cysteine synthase: CLUP02_03988, CLUP02_13667; O-acetylhomoserine/O-acetylserine sulfhydrylase: CLUP02_16821.
  D-Ribose 5-phosphate => 5-Phospho-alpha-D-ribose 1-diphosphate. ATP + D-Ribose 5-phosphate <=> AMP + 5-Phospho-alpha-D-ribose 1-diphosphate (R01049, EC 2.7.6.1). Catalysed by ribose-phosphate pyrophosphokinase: CLUP02_01224, CLUP02_01514, CLUP02_15470.
  Pyruvate => Oxaloacetate. ATP + Pyruvate + HCO3- <=> ADP + Orthophosphate + Oxaloacetate (R00344, EC 6.4.1.1). Catalysed by pyruvate carboxylase: CLUP02_11871.
  3-Methyl-2-oxobutanoic acid => alpha-Isopropylmalate. alpha-Isopropylmalate + CoA <=> Acetyl-CoA + 3-Methyl-2-oxobutanoic acid + H2O (R01213, EC 2.3.3.13). Catalysed by 2-isopropylmalate synthase: CLUP02_02307, CLUP02_09036.
  alpha-Isopropylmalate => (2R,3S)-3-Isopropylmalate. (2R,3S)-3-Isopropylmalate <=> alpha-Isopropylmalate (R10170, EC 4.2.1.33). Catalysed by 3-isopropylmalate dehydratase: CLUP02_17581.
  (2R,3S)-3-Isopropylmalate => 4-Methyl-2-oxopentanoate. (2R,3S)-3-Isopropylmalate + NAD+ <=> 4-Methyl-2-oxopentanoate + CO2 + NADH + H+ (R10052, EC 1.1.1.85). Catalysed by 3-isopropylmalate dehydrogenase: CLUP02_02299, CLUP02_06950.
  L-Aspartate <=> Oxaloacetate. L-Aspartate + 2-Oxoglutarate <=> Oxaloacetate + L-Glutamate (R00355, EC 2.6.1.1). Catalysed by aspartate aminotransferase, cytoplasmic: CLUP02_02929, CLUP02_06484, CLUP02_15372; aspartate aminotransferase, mitochondrial: CLUP02_00629.
  L-Aspartate => L-Asparagine. ATP + L-Aspartate + L-Glutamine + H2O <=> AMP + Diphosphate + L-Asparagine + L-Glutamate (R00578, EC 6.3.5.4). Catalysed by asparagine synthase (glutamine-hydrolysing): CLUP02_03103, CLUP02_05094, CLUP02_10965, CLUP02_13629, CLUP02_17788.
  L-Glutamate => L-Glutamine. ATP + L-Glutamate + Ammonia <=> ADP + Orthophosphate + L-Glutamine (R00253, EC 6.3.1.2). Catalysed by glutamine synthetase: CLUP02_09413, CLUP02_10933.
  L-Threonine <=> Glycine. L-Threonine <=> Glycine + Acetaldehyde (R00751, EC 4.1.2.48). Catalysed by threonine aldolase: CLUP02_05361, CLUP02_15619.
  Glycine <=> L-Serine. 5,10-Methylenetetrahydrofolate + Glycine + H2O <=> Tetrahydrofolate + L-Serine (R00945, EC 2.1.2.1). Catalysed by glycine hydroxymethyltransferase: CLUP02_06253, CLUP02_17429.
  L-Serine => Pyruvate. L-Serine <=> Pyruvate + Ammonia (R00220, EC 4.3.1.17, 4.3.1.19). Catalysed by threonine dehydratase: CLUP02_10335, CLUP02_12220, CLUP02_14179; L-serine/L-threonine ammonia-lyase: CLUP02_07693.
  L-2-Aminoadipate => L-2-Aminoadipate 6-semialdehyde. L-2-Aminoadipate 6-semialdehyde + NADP+ + AMP + Diphosphate <=> L-2-Aminoadipate + NADPH + H+ + ATP (R11679, EC 1.2.1.95). Catalysed by L-2-aminoadipate reductase: CLUP02_04765.
  (S)-1-Pyrroline-5-carboxylate => L-Proline. L-Proline + NAD+ <=> (S)-1-Pyrroline-5-carboxylate + NADH + H+ (R01248, EC 1.5.1.2). Catalysed by pyrroline-5-carboxylate reductase: CLUP02_03615, CLUP02_07445.
  O-Phospho-L-serine => L-Cysteine. O-Phospho-L-serine + Hydrogen sulfide <=> L-Cysteine + Orthophosphate (R07274, EC 2.5.1.47). Catalysed by cysteine synthase: CLUP02_03988, CLUP02_13667.
  L-Histidinol => L-Histidine. L-Histidinol + 2 NAD+ + H2O <=> L-Histidine + 2 NADH + 2 H+ (R01158, EC 1.1.1.23). Catalysed by histidinol dehydrogenase: CLUP02_02032; phosphoribosyl-ATP pyrophosphohydrolase / phosphoribosyl-AMP cyclohydrolase / histidinol dehydrogenase: CLUP02_13698.
  L-Leucine <=> 4-Methyl-2-oxopentanoate. L-Leucine + 2-Oxoglutarate <=> 4-Methyl-2-oxopentanoate + L-Glutamate (R01090, EC 2.6.1.42). Catalysed by branched-chain amino acid aminotransferase: CLUP02_02301, CLUP02_11335, CLUP02_11604, CLUP02_16410.

[Other genes on the map]
  CLUP02_00774: glutamate synthase [K00264; EC 1.4.1.14]

[Modules complete in this genome]
  Serine biosynthesis, glycerate-3P => serine (M00020)
  Shikimate pathway, phosphoenolpyruvate + erythrose-4P => chorismate (M00022)
  Tryptophan biosynthesis, chorismate => tryptophan (M00023)
  Phenylalanine biosynthesis, chorismate => phenylpyruvate => phenylalanine (M00024)
  Tyrosine biosynthesis, chorismate => HPP => tyrosine (M00025)
  Histidine biosynthesis, PRPP => histidine (M00026)
  Cysteine biosynthesis, homocysteine + serine => cysteine (M00338)
  Citrate cycle, first carbon oxidation, oxaloacetate => 2-oxoglutarate (M00010)
  Glycolysis, core module involving three-carbon compounds (M00002)
  PRPP biosynthesis, ribose-5P => PRPP (M00005)
  Pentose phosphate pathway, non-oxidative phase, fructose-6P => ribose-5P (M00007)
  Proline biosynthesis, glutamate => proline (M00015)
  Threonine biosynthesis, aspartate => homoserine => threonine (M00018)
  Leucine biosynthesis, 2-oxoisovalerate => 2-oxoisocaproate (M00432)
